Biotin Biosynthesis in an organism or community that the file does not name
Subsystem of 2015_08_10_model (marichards/methanococcus), a genome-scale metabolic model of an organism or community that the file does not name. It holds 4 reactions and 4 genes.

1. 6-Carboxyhyxanoate:CoA ligase (AMP-forming) (rxn02296_c0), EC 6.2.1.14
   H + CoA + ATP + Pimelate → PPi + AMP + Pimeloyl-CoA  (cytosol)
   Genes: mmp1575

2. S-Adenosyl-L-methionine:8-amino-7-oxononanoate aminotransferase (rxn02312_c0), EC 2.6.1.62
   S-Adenosyl-L-methionine + 8-Amino-7-oxononanoate ⇌ 7-8-Diaminononanoate + S-Adenosyl-4-methylthio-2-oxobutanoate  (cytosol)
   Genes: mmp0865

3. 7,8-Diaminononanoate:carbon-dioxide cyclo-ligase (rxn02277_c0), EC 6.3.3.3
   CO2 + ATP + 7-8-Diaminononanoate → 3 H + Phosphate + ADP + Dethiobiotin  (cytosol)
   Genes: mmp1573

4. Biotin synthase (rxn08180_c0), EC 2.8.1.6
   S-Adenosyl-L-methionine + Dethiobiotin + S → H + L-Methionine + 5'-Deoxyadenosine + BIOT  (cytosol)
   Genes: mmp1238